Pathway: Metabolic pathways - Brachyistius frenatus (kelp perch) (part 8 of 12)
KEGG pathway bfre01100
Organism: Brachyistius frenatus (kelp perch) (Eukaryotes > Animals > Fishes > other Teleostei)
Genes are placed on KEGG's reference pathway by orthology. The organism may not use every step.

Further reactions:
- Tetrahydrofolate <=> 10-Formyltetrahydrofolate. L-Methionyl-tRNA + 10-Formyltetrahydrofolate <=> Tetrahydrofolate + N-Formylmethionyl-tRNA (R03940, EC 2.1.2.9). Catalysed by methionyl-tRNA formyltransferase: mtfmt (138614267).
- Tetrahydrofolate <=> 5,10-Methenyltetrahydrofolate. 5'-Phosphoribosylglycinamide + 5,10-Methenyltetrahydrofolate + H2O <=> 5'-Phosphoribosyl-N-formylglycinamide + Tetrahydrofolate (R04326, EC 2.1.2.2). Catalysed by phosphoribosylamine--glycine ligase / phosphoribosylglycinamide formyltransferase / phosphoribosylformylglycinamidine cyclo-ligase: gart.
- Folate <=> Tetrahydrofolate. Tetrahydrofolate + 2 NADP+ <=> Folate + 2 NADPH + 2 H+ (R00940, EC 1.5.1.3). Catalysed by dihydrofolate reductase: 138624760, dhfr.
- Dihydrofolate <=> Folate. Dihydrofolate + NADP+ <=> Folate + NADPH + H+ (R02236, EC 1.5.1.3). Catalysed by dihydrofolate reductase: 138624760, dhfr.
- L-Methionine <=> 4-Methylthio-2-oxobutanoic acid. L-Methionine + H2O + Oxygen <=> 4-Methylthio-2-oxobutanoic acid + Ammonia + Hydrogen peroxide (R00648, EC 1.4.3.2). Catalysed by L-amino-acid oxidase: il4i1, 138636548.
- Methanethiol <=> Hydrogen sulfide. Methanethiol + Oxygen + H2O <=> Hydrogen sulfide + Formaldehyde + Hydrogen peroxide (R01851, EC 1.8.3.4). Catalysed by methanethiol oxidase: selenbp1 (138633831).
- Thiosulfate <=> Sulfite. Thiosulfate + Cyanide ion <=> Sulfite + Thiocyanate (R01931, EC 2.8.1.1). Catalysed by thiosulfate/3-mercaptopyruvate sulfurtransferase: 138615744, mpst.
- ADP <=> AMP. ADP + H2O <=> AMP + Orthophosphate (R00122, EC 3.6.1.5). Catalysed by apyrase: entpd3, entpd1.
- AMP <=> Adenosine. ATP + Adenosine <=> ADP + AMP (R00185, EC 2.7.1.20). Catalysed by adenosine kinase: adkb (138617105), adka (138632384).
- Adenosine <=> Adenine. Adenosine + Orthophosphate <=> Adenine + alpha-D-Ribose 1-phosphate (R01561, EC 2.4.2.1). Catalysed by purine-nucleoside phosphorylase: pnp5b, pnp4a, pnp4b, pnp5a, pnp6; purine-nucleoside/S-methyl-5'-thioadenosine phosphorylase / adenosine deaminase: lacc1.
- AMP <=> Adenine. AMP + Diphosphate <=> Adenine + 5-Phospho-alpha-D-ribose 1-diphosphate (R00190, EC 2.4.2.7). Catalysed by adenine phosphoribosyltransferase: aprt (138635218).
- P1,P4-Bis(5'-adenosyl)tetraphosphate <=> ATP. P1,P4-Bis(5'-adenosyl)tetraphosphate + H2O <=> ATP + AMP (R00184, EC 3.6.1.17). Catalysed by bis(5'-nucleosidyl)-tetraphosphatase: nudt2 (138628833).
- ATP <=> AMP. ATP + H2O <=> AMP + Diphosphate (R00087, EC 3.6.1.9). Catalysed by ectonucleotide pyrophosphatase/phosphodiesterase family member 1/3: 138627735, enpp1.
- ATP <=> 3',5'-Cyclic AMP. ATP <=> 3',5'-Cyclic AMP + Diphosphate (R00089, EC 4.6.1.1). Catalysed by adenylate cyclase 2: adcy2a, adcy2b; adenylate cyclase 3: adcy3a, 138636041; adenylate cyclase 5: adcy5; adenylate cyclase 6: 138615328, adcy6a; adenylate cyclase 7: adcy7; adenylate cyclase 8: 138619816, adcy8; adenylate cyclase 9: 138623345, adcy9a.
- 3',5'-Cyclic AMP <=> AMP. 3',5'-Cyclic AMP + H2O <=> AMP (R00191, EC 3.1.4.17, 3.1.4.53). Catalysed by cAMP-specific phosphodiesterase 4: 138615778, pde4d (138621451), pde4cb (138623079), pde4ca (138625246), pde4a (138630923), 138635667, pde4ba (138635760); cGMP-inhibited 3',5'-cyclic phosphodiesterase B: pde3b; dual 3',5'-cyclic-AMP and -GMP phosphodiesterase 11: pde11al, pde11a; cGMP-dependent 3',5'-cyclic phosphodiesterase: pde2a; high affinity cAMP-specific 3',5'-cyclic phosphodiesterase 7: pde7a (138623867), 138635874; high affinity cAMP-specific and IBMX-insensitive 3',5'-cyclic phosphodiesterase 8: pde8b (138622804), pde8a (138625066); cAMP and cAMP-inhibited cGMP 3',5'-cyclic phosphodiesterase 10: pde10a; cGMP-inhibited 3',5'-cyclic phosphodiesterase A: 138615715.
- dATP <=> dADP. dATP + Pyruvate <=> dADP + Phosphoenolpyruvate (R01138, EC 2.7.1.40). Catalysed by pyruvate kinase: pkma, pklr, pkmb.
- dADP <=> dAMP. ATP + dAMP <=> ADP + dADP (R01547, EC 2.7.4.3). Catalysed by adenylate kinase: 138635028; adenylate kinase: ak6; adenylate/nucleoside-diphosphate kinase: ak9.
- dAMP <=> Deoxyadenosine. dAMP + H2O <=> Deoxyadenosine + Orthophosphate (R02088, EC 3.1.3.5, 3.1.3.89). Catalysed by 5'-nucleotidase: nt5c2a, 138615045, nt5c2l1, nt5c1aa, nt5c2b, 138626095, 138626700, 138632956; 5'-deoxynucleotidase: hddc2; 5'-nucleotidase: 138633037.
- Deoxyadenosine <=> Deoxyinosine. Deoxyadenosine + H2O <=> Deoxyinosine + Ammonia (R02556, EC 3.5.4.4). Catalysed by adenosine deaminase: ada; adenosine deaminase CECR1: ada2a, 138631080.
- Deoxyadenosine <=> Adenine. Deoxyadenosine + Orthophosphate <=> Adenine + 2-Deoxy-D-ribose 1-phosphate (R02557, EC 2.4.2.1). Catalysed by purine-nucleoside phosphorylase: pnp5b, pnp4a, pnp4b, pnp5a, pnp6.
- dAMP <=> Deoxyadenosine. ATP + Deoxyadenosine <=> ADP + dAMP (R02089, EC 2.7.1.76). Catalysed by deoxycitidine/deoxyadenosine/deoxyguanosine kinase: dck.
- Sulfite <=> Sulfate. Sulfite + Oxygen + H2O <=> Sulfate + Hydrogen peroxide (R00533, EC 1.8.3.1). Catalysed by sulfite oxidase: suox (138627206).
- S-Sulfanylglutathione <=> Sulfite. S-Sulfanylglutathione + Oxygen + H2O <=> Glutathione + Sulfite (R08678, EC 1.13.11.18). Catalysed by sulfur dioxygenase: ethe1 (138623948).
- Cob(I)yrinate a,c diamide <=> Adenosyl cobyrinate a,c diamide. Cob(I)yrinate a,c diamide + ATP <=> Adenosyl cobyrinate a,c diamide + Triphosphate (R05220, EC 2.5.1.17). Catalysed by cob(I)alamin adenosyltransferase: mmab.
- 1-(5'-Phosphoribosyl)-5-amino-4-imidazolecarboxamide <=> 5-Amino-4-imidazolecarboxyamide. 1-(5'-Phosphoribosyl)-5-amino-4-imidazolecarboxamide + Diphosphate <=> 5-Amino-4-imidazolecarboxyamide + 5-Phospho-alpha-D-ribose 1-diphosphate (R04378, EC 2.4.2.7). Catalysed by adenine phosphoribosyltransferase: aprt.
- Hypoxanthine <=> Deoxyinosine. Deoxyinosine + Orthophosphate <=> Hypoxanthine + 2-Deoxy-D-ribose 1-phosphate (R02748, EC 2.4.2.1). Catalysed by purine-nucleoside phosphorylase: pnp5b, pnp4a, pnp4b, pnp5a, pnp6.
- IMP <=> Hypoxanthine. IMP + Diphosphate <=> Hypoxanthine + 5-Phospho-alpha-D-ribose 1-diphosphate (R01132, EC 2.4.2.8). Catalysed by hypoxanthine phosphoribosyltransferase: hprt1, hprt1l.
- IMP <=> GMP. IMP + Ammonia + NADP+ <=> GMP + NADPH + H+ (R01134, EC 1.7.1.7). Catalysed by GMP reductase: gmpr (138620326), gmpr2 (138633022).
- Dimethylallyl diphosphate <=> tRNA containing 6-isopentenyladenosine. Dimethylallyl diphosphate + tRNA adenine <=> Diphosphate + tRNA containing 6-isopentenyladenosine (R01122, EC 2.5.1.75). Catalysed by tRNA dimethylallyltransferase: trit1 (138634523).
- 3-Methyl-2-oxobutanoic acid <=> [Dihydrolipoyllysine-residue (2-methylpropanoyl)transferase] S-(2-methylpropanoyl)dihydrolipoyllysine. 3-Methyl-2-oxobutanoic acid + Enzyme N6-(lipoyl)lysine <=> [Dihydrolipoyllysine-residue (2-methylpropanoyl)transferase] S-(2-methylpropanoyl)dihydrolipoyllysine + CO2 (R01701, EC 1.2.4.4). Catalysed by 2-oxoisovalerate dehydrogenase E1 component subunit alpha: bckdha; 2-oxoisovalerate dehydrogenase E1 component subunit beta: bckdhb.
- 2-Oxobutanoate <=> 2-(alpha-Hydroxypropyl)thiamine diphosphate. 2-Oxobutanoate + Thiamin diphosphate <=> 2-(alpha-Hydroxypropyl)thiamine diphosphate + CO2 (R10996, EC 1.2.4.4). Catalysed by 2-oxoisovalerate dehydrogenase E1 component subunit alpha: bckdha; 2-oxoisovalerate dehydrogenase E1 component subunit beta: bckdhb.
- 2-(alpha-Hydroxypropyl)thiamine diphosphate <=> Enzyme N6-(S-propyldihydrolipoyl)lysine. 2-(alpha-Hydroxypropyl)thiamine diphosphate + Enzyme N6-(lipoyl)lysine <=> Enzyme N6-(S-propyldihydrolipoyl)lysine + Thiamin diphosphate (R10997, EC 1.2.4.4). Catalysed by 2-oxoisovalerate dehydrogenase E1 component subunit alpha: bckdha; 2-oxoisovalerate dehydrogenase E1 component subunit beta: bckdhb.
- (S)-3-Methyl-2-oxopentanoic acid <=> [Dihydrolipoyllysine-residue (2-methylpropanoyl)transferase] S-(2-methylbutanoyl)dihydrolipoyllysine. (S)-3-Methyl-2-oxopentanoic acid + Enzyme N6-(lipoyl)lysine <=> [Dihydrolipoyllysine-residue (2-methylpropanoyl)transferase] S-(2-methylbutanoyl)dihydrolipoyllysine + CO2 (R04225, EC 1.2.4.4). Catalysed by 2-oxoisovalerate dehydrogenase E1 component subunit alpha: bckdha; 2-oxoisovalerate dehydrogenase E1 component subunit beta: bckdhb.
- (S)-2-Methylbutanoyl-CoA <=> [Dihydrolipoyllysine-residue (2-methylpropanoyl)transferase] S-(2-methylbutanoyl)dihydrolipoyllysine. (S)-2-Methylbutanoyl-CoA + Enzyme N6-(dihydrolipoyl)lysine <=> CoA + [Dihydrolipoyllysine-residue (2-methylpropanoyl)transferase] S-(2-methylbutanoyl)dihydrolipoyllysine (R03174, EC 2.3.1.168). Catalysed by 2-oxoisovalerate dehydrogenase E2 component (dihydrolipoyl transacylase): 138614971.
- alpha-D-Glucose <=> D-Fructose (R00878, EC 5.3.1.5). Catalysed by xylose isomerase: 138635940.
- D-Fructose <=> D-Fructose 6-phosphate. ATP + D-Fructose <=> ADP + D-Fructose 6-phosphate (R00760, EC 2.7.1.1). Catalysed by hexokinase: 138615699, hkdc1, 138618150, hk2, 138635534.
- D-Fructose <=> D-Fructose 1-phosphate. ATP + D-Fructose <=> ADP + D-Fructose 1-phosphate (R00866, EC 2.7.1.3). Catalysed by ketohexokinase: khk (138614473).
- D-Fructose 1-phosphate <=> Glycerone phosphate. D-Fructose 1-phosphate <=> Glycerone phosphate + D-Glyceraldehyde (R02568, EC 4.1.2.13). Catalysed by fructose-bisphosphate aldolase, class I: aldoab, 138627519, aldoca, aldob, aldocb.
- alpha-D-Glucose <=> beta-D-Glucose (R01602, EC 5.1.3.3). Catalysed by aldose 1-epimerase: 138635199.
- beta-D-Glucose <=> beta-D-Glucose 6-phosphate. ATP + beta-D-Glucose <=> ADP + beta-D-Glucose 6-phosphate (R01600, EC 2.7.1.1, 2.7.1.2). Catalysed by hexokinase: 138615699, hkdc1, 138618150, hk2, 138635534; glucokinase: gck.
- beta-D-Glucose <=> beta-D-Glucose 6-phosphate. beta-D-Glucose + ADP <=> beta-D-Glucose 6-phosphate + AMP (R09086, EC 2.7.1.147). Catalysed by ADP-dependent glucokinase: adpgk2, adpgk.
- alpha-D-Glucose <=> Dextrin. Dextrin + H2O <=> D-Glucose + Dextrin (R01791, EC 3.2.1.3). Catalysed by maltase-glucoamylase: si (138614220).
- alpha-D-Glucose 6-phosphate <=> alpha-D-Glucose. alpha-D-Glucose 6-phosphate + H2O <=> alpha-D-Glucose + Orthophosphate (R01788, EC 3.1.3.9). Catalysed by glucose-6-phosphatase: 138623126, g6pc1a.2 (138624408), g6pc1a.1 (138624409), g6pc3 (138624450).
- (Man)1 (Ser/Thr)1 <=> (GlcNAc)1 (Man)1 (Ser/Thr)1. UDP-N-acetyl-D-glucosamine + G13027 <=> UDP + G13026 (R07619, EC 2.4.1.-). Catalysed by beta-1,2-N-acetylglucosaminyltransferase: pomgnt1 (138635337).
- (GlcNAc)1 (Man)1 (Ser/Thr)1 <=> (GlcNAc)2 (Man)1 (Ser/Thr)1. UDP-N-acetyl-D-glucosamine + G13026 <=> UDP + G13028 (R07621, EC 2.4.1.-). Catalysed by mannosyl alpha-1,6-glycoprotein beta-1,6-N-acetyl-glucosaminyltransferase, isozyme B: 138627577.
- CTP <=> CMP. CTP + H2O <=> CMP + Diphosphate (R00515, EC 3.6.1.9, 3.6.1.-). Catalysed by ectonucleotide pyrophosphatase/phosphodiesterase family member 1/3: 138627735, enpp1; putative bifunctional nucleoside triphosphate pyrophosphatase / methyltransferase: asmtl (138625783).
- CMP <=> Cytidine. CMP + H2O <=> Cytidine + Orthophosphate (R00511, EC 3.1.3.5). Catalysed by 5'-nucleotidase: nt5c2a, 138615045, nt5c2l1, nt5c1aa, nt5c2b, 138626095, 138626700, 138632956; 5'-nucleotidase: 138633037.
- Cytidine <=> Uridine. Cytidine + H2O <=> Uridine + Ammonia (R01878, EC 3.5.4.5). Catalysed by cytidine deaminase: cdab (138628037), 138632989.
- Malonate <=> Malonyl-CoA. ATP + Malonate + CoA <=> AMP + Diphosphate + Malonyl-CoA (R12300, EC 6.2.1.76, 6.2.1.-). Catalysed by malonyl-CoA/methylmalonyl-CoA synthetase: acsf3.
- Uracil <=> Pseudouridine 5'-phosphate. Uracil + D-Ribose 5-phosphate <=> Pseudouridine 5'-phosphate + H2O (R01055, EC 4.2.1.70). Catalysed by pseudouridylate synthase / pseudouridine kinase: 138619029.
- CMP <=> Cytidine. ATP + Cytidine <=> ADP + CMP (R00513, EC 2.7.1.48). Catalysed by uridine kinase: uckl1a (138624183), uck1 (138630964), uck2b (138633319), uck2a (138633471), uckl1b (138636717), 138636946.
- CMP <=> Cytidine. UTP + Cytidine <=> UDP + CMP (R00516). Catalysed by uridine kinase: uckl1a, uck1, uck2b, uck2a, uckl1b, 138636946.
- CMP <=> Cytidine. GTP + Cytidine <=> GDP + CMP (R00517, EC 2.7.1.48). Catalysed by uridine kinase: uckl1a, uck1, uck2b, uck2a, uckl1b, 138636946.
- CMP <=> Cytidine. dATP + Cytidine <=> dADP + CMP (R01548). Catalysed by uridine kinase: uckl1a, uck1, uck2b, uck2a, uckl1b, 138636946.
- CMP <=> Cytidine. dGTP + Cytidine <=> dGDP + CMP (R02091). Catalysed by uridine kinase: uckl1a, uck1, uck2b, uck2a, uckl1b, 138636946.
- CMP <=> Cytidine. dCTP + Cytidine <=> dCDP + CMP (R02371). Catalysed by uridine kinase: uckl1a, uck1, uck2b, uck2a, uckl1b, 138636946.
- CMP <=> Cytidine. dUTP + Cytidine <=> dUDP + CMP (R02372). Catalysed by uridine kinase: uckl1a, uck1, uck2b, uck2a, uckl1b, 138636946.
- CTP <=> CDP. CTP + H2O <=> CDP + Orthophosphate (R00569, EC 3.6.1.5). Catalysed by apyrase: entpd3, entpd1.
- CDP <=> CMP. ATP + CMP <=> ADP + CDP (R00512, EC 2.7.4.14). Catalysed by UMP-CMP kinase: cmpk1.
- CDP <=> CMP. CDP + H2O <=> CMP + Orthophosphate (R00514, EC 3.6.1.5). Catalysed by apyrase: entpd3, entpd1.
- dCTP <=> dCMP. dCTP + H2O <=> dCMP + Diphosphate (R01668, EC 3.6.1.12). Catalysed by dCTP diphosphatase: dctpp1 (138615560).
- UTP <=> UDP. UTP + H2O <=> UDP + Orthophosphate (R00159, EC 3.6.1.5). Catalysed by apyrase: entpd3, entpd1.
- dUDP <=> dUMP. ATP + dUMP <=> ADP + dUDP (R02098, EC 2.7.4.9). Catalysed by dTMP kinase: dtymk.
- dUMP <=> dCMP. dCMP + H2O <=> dUMP + Ammonia (R01663, EC 3.5.4.12). Catalysed by dCMP deaminase: dctd (138628792).
- L-Lysine + Biotin <=> Biocytin. Biocytin + H2O <=> Biotin + L-Lysine (R01077, EC 3.5.1.12). Catalysed by biotinidase: btd (138618755).
- D-Proline <=> 1-Pyrroline-2-carboxylate. D-Proline + Oxygen <=> 1-Pyrroline-2-carboxylate + Hydrogen peroxide (R02894, EC 1.4.3.3). Catalysed by D-amino-acid oxidase: 138627274.
- Cadaverine <=> 5-Aminopentanal. Cadaverine + H2O + Oxygen <=> 5-Aminopentanal + Ammonia + Hydrogen peroxide (R06740, EC 1.4.3.21). Catalysed by primary-amine oxidase: aoc2 (138634830).
- (S)-2,3,4,5-Tetrahydropyridine-2-carboxylate <=> L-Pipecolate. L-Pipecolate + Oxygen <=> (S)-2,3,4,5-Tetrahydropyridine-2-carboxylate + Hydrogen peroxide (R02204, EC 1.5.3.7). Catalysed by sarcosine oxidase / L-pipecolate oxidase: pipox.
- D-Serine <=> Pyruvate. D-Serine <=> Pyruvate + Ammonia (R00221, EC 4.3.1.18). Catalysed by D-serine ammonia-lyase: 138628383.
- L-Serine <=> Dehydroalanine. L-Serine <=> Dehydroalanine + H2O (R00590, EC 4.3.1.17). Catalysed by L-serine/L-threonine ammonia-lyase: sdsl.
- L-Serine <=> L-Cysteine. L-Serine + Hydrogen sulfide <=> L-Cysteine + H2O (R00891, EC 4.2.1.22). Catalysed by cystathionine beta-synthase: cbsa.
- L-Serine <=> 5,10-Methylenetetrahydromethanopterin. L-Serine + 5,6,7,8-Tetrahydromethanopterin <=> 5,10-Methylenetetrahydromethanopterin + Glycine + H2O (R09099, EC 2.1.2.1). Catalysed by glycine hydroxymethyltransferase: shmt2, 138618223, shmt1.
- UDP-N-acetyl-alpha-D-glucosamine <=> Chitin. UDP-N-acetyl-alpha-D-glucosamine + Chitin <=> UDP + Chitin (R02335, EC 2.4.1.16). Catalysed by chitin synthase: chs1 (138618133).
- Chitin <=> N-Acetyl-D-glucosamine. Chitin + H2O <=> N-Acetyl-D-glucosamine + Chitin (R01206, EC 3.2.1.14). Catalysed by chitinase: chia.1 (138615144), 138624199, 138624306.
- Chitin <=> Chitobiose. Chitin + H2O <=> Chitobiose + Chitin (R02334, EC 3.2.1.14). Catalysed by chitinase: chia.1, 138624199, 138624306.
- Chitobiose <=> N-Acetyl-D-glucosamine. Chitobiose + H2O <=> 2 N-Acetyl-D-glucosamine (R00022, EC 3.2.1.52). Catalysed by hexosaminidase: hexb, hexa.
- Uroporphyrinogen I <=> Coproporphyrinogen I. Uroporphyrinogen I <=> Coproporphyrinogen I + 4 CO2 (R04972, EC 4.1.1.37). Catalysed by uroporphyrinogen decarboxylase: urod.
- Heme <=> Biliverdin. Heme + 3 [Reduced NADPH---hemoprotein reductase] + 3 Oxygen <=> Biliverdin + CO + Fe2+ + 3 [Oxidized NADPH---hemoprotein reductase] + 3 H2O (R00311, EC 1.14.14.18). Catalysed by heme oxygenase 1: 138620157, hmox1a (138622346).
- Heme <=> Cytochrome c. Cytochrome c <=> Apocytochrome c + Heme (R02480, EC 4.4.1.17). Catalysed by cytochrome c heme-lyase: 138636986.
- Heme <=> Heme O. Heme + H2O + trans,trans-Farnesyl diphosphate <=> Heme O + Diphosphate (R07411, EC 2.5.1.141). Catalysed by heme o synthase: cox10 (138633617).
- Heme O <=> Heme A. Heme O + H2O + 2 Acceptor <=> Heme A + 2 Reduced acceptor (R07412, EC 1.17.99.9). Catalysed by heme a synthase: cox15 (138632359).
- L-Proline <=> Hydroxyproline. L-Proline + 2-Oxoglutarate + Oxygen <=> Hydroxyproline + Succinate + CO2 (R01252, EC 1.14.11.2). Catalysed by prolyl 4-hydroxylase: 138614337, p4ha1b (138617694), p4ha3 (138628938), 138632426.
- Hydroxyproline <=> L-1-Pyrroline-3-hydroxy-5-carboxylate. Hydroxyproline + NAD+ <=> L-1-Pyrroline-3-hydroxy-5-carboxylate + NADH + H+ (R03291, EC 1.5.1.2). Catalysed by pyrroline-5-carboxylate reductase: pycr1a, pycr1b, pycr3.
- Hydroxyproline <=> L-1-Pyrroline-3-hydroxy-5-carboxylate. Hydroxyproline + NADP+ <=> L-1-Pyrroline-3-hydroxy-5-carboxylate + NADPH + H+ (R03293, EC 1.5.1.2). Catalysed by pyrroline-5-carboxylate reductase: pycr1a, pycr1b, pycr3.
- Hydroxyproline <=> L-1-Pyrroline-3-hydroxy-5-carboxylate. Hydroxyproline + Quinone <=> L-1-Pyrroline-3-hydroxy-5-carboxylate + Hydroquinone (R03295, EC 1.5.5.3). Catalysed by hydroxyproline dehydrogenase: prodh2 (138616984).
- alpha-D-Ribose 1-phosphate <=> D-Ribose 5-phosphate (R01057, EC 5.4.2.2, 5.4.2.7). Catalysed by phosphoglucomutase: pgm1, 138633298; phosphoglucomutase / phosphopentomutase: pgm2.
- UMP <=> UTP. UTP + H2O <=> UMP + Diphosphate (R00662, EC 3.6.1.9, 3.6.1.-). Catalysed by ectonucleotide pyrophosphatase/phosphodiesterase family member 1/3: 138627735, enpp1; putative bifunctional nucleoside triphosphate pyrophosphatase / methyltransferase: asmtl.
- UMP <=> Uridine. UMP + H2O <=> Uridine + Orthophosphate (R00963, EC 3.1.3.5). Catalysed by 5'-nucleotidase: nt5c2a, 138615045, nt5c2l1, nt5c1aa, nt5c2b, 138626095, 138626700, 138632956; 5'-nucleotidase: 138633037.
- UMP <=> Uridine. UTP + Uridine <=> UDP + UMP (R00967). Catalysed by uridine kinase: uckl1a, uck1, uck2b, uck2a, uckl1b, 138636946.
- UMP <=> Uridine. GTP + Uridine <=> GDP + UMP (R00968, EC 2.7.1.48). Catalysed by uridine kinase: uckl1a, uck1, uck2b, uck2a, uckl1b, 138636946.
- UMP <=> Uridine. ITP + Uridine <=> IDP + UMP (R00970). Catalysed by uridine kinase: uckl1a, uck1, uck2b, uck2a, uckl1b, 138636946.
- UMP <=> Uridine. dGTP + Uridine <=> dGDP + UMP (R01880). Catalysed by uridine kinase: uckl1a, uck1, uck2b, uck2a, uckl1b, 138636946.
- UMP <=> Uridine. dTTP + Uridine <=> dTDP + UMP (R02097). Catalysed by uridine kinase: uckl1a, uck1, uck2b, uck2a, uckl1b, 138636946.
- UMP <=> Uridine. dCTP + Uridine <=> dCDP + UMP (R02327). Catalysed by uridine kinase: uckl1a, uck1, uck2b, uck2a, uckl1b, 138636946.
- UMP <=> Uridine. dUTP + Uridine <=> dUDP + UMP (R02332). Catalysed by uridine kinase: uckl1a, uck1, uck2b, uck2a, uckl1b, 138636946.
- Riboflavin <=> FMN. FMN + H2O <=> Riboflavin + Orthophosphate (R00548, EC 3.1.3.2). Catalysed by lysosomal acid phosphatase: acp2 (138629265).
- FAD <=> FMN. FAD + H2O <=> AMP + FMN (R00160, EC 3.6.1.9). Catalysed by ectonucleotide pyrophosphatase/phosphodiesterase family member 1/3: 138627735, enpp1.
- Thiamin diphosphate <=> Thiamin monophosphate. Thiamin diphosphate + H2O <=> Thiamin monophosphate + Orthophosphate (R00615, EC 3.6.1.15). Catalysed by nucleoside-triphosphatase: ntpcr.
- Thiamin diphosphate <=> Thiamin triphosphate. Thiamin triphosphate + H2O <=> Thiamin diphosphate + Orthophosphate (R00618, EC 3.6.1.28). Catalysed by thiamine-triphosphatase: thtpa (138620591).
- Thiamin diphosphate <=> Thiamin triphosphate. Thiamin diphosphate + ADP <=> Thiamin triphosphate + AMP (R11319, EC 2.7.4.3). Catalysed by adenylate kinase: 138635028.
- 1-Phosphatidyl-D-myo-inositol <=> Inositol 1-phosphate. 1-Phosphatidyl-D-myo-inositol + H2O <=> Inositol 1-phosphate + 1,2-Diacyl-sn-glycerol (R03332, EC 3.1.4.11, 4.6.1.13). Catalysed by phosphatidylinositol phospholipase C, gamma-1: 138631715, plcg1; 1-phosphatidylinositol phosphodiesterase: 138618400; phosphatidylinositol phospholipase C, delta: plcd4b, plcd1a, 138627052, 138628391, 138635135, 138635235; phosphatidylinositol phospholipase C, beta: 138629272, 138630099, 138630100, plcb3, plcb2; phosphatidylinositol phospholipase C, gamma-2: plcg2; phosphatidylinositol phospholipase C, epsilon: plce1; phosphatidylinositol phospholipase C, zeta: 138626466; phosphatidylinositol phospholipase C, eta: plch2b, plch1, plch2a.
- Inositol 1-phosphate <=> myo-Inositol. Inositol 1-phosphate + H2O <=> myo-Inositol + Orthophosphate (R01185, EC 3.1.3.25). Catalysed by myo-inositol-1(or 4)-monophosphatase: 138633208, 138633210.
- myo-Inositol + CDP-diacylglycerol <=> 1-Phosphatidyl-D-myo-inositol. CDP-diacylglycerol + myo-Inositol <=> CMP + 1-Phosphatidyl-D-myo-inositol (R01802, EC 2.7.8.11). Catalysed by CDP-diacylglycerol--inositol 3-phosphatidyltransferase: cdipt (138636641).
- 1-Phosphatidyl-D-myo-inositol <=> 1-Phosphatidyl-1D-myo-inositol 3-phosphate. ATP + 1-Phosphatidyl-D-myo-inositol <=> ADP + 1-Phosphatidyl-1D-myo-inositol 3-phosphate (R03362, EC 2.7.1.137, 2.7.1.154). Catalysed by phosphatidylinositol 3-kinase: pik3c3 (138615074); phosphatidylinositol-4-phosphate 3-kinase: pik3c2a (138619158), pik3c2g (138626465), pik3c2b (138630051).
- 1-Phosphatidyl-D-myo-inositol <=> 1-Phosphatidyl-1D-myo-inositol 3-phosphate. 1-Phosphatidyl-1D-myo-inositol 3-phosphate + H2O <=> 1-Phosphatidyl-D-myo-inositol + Orthophosphate (R03363, EC 3.1.3.64, 3.1.3.67). Catalysed by myotubularin: mtm1 (138636609); phosphatidylinositol-3,4,5-trisphosphate 3-phosphatase and dual-specificity protein phosphatase PTEN: 138617632, ptenb (138636879).
- 1-Phosphatidyl-D-myo-inositol <=> 1-Phosphatidyl-1D-myo-inositol 4-phosphate. 1-Phosphatidyl-1D-myo-inositol 4-phosphate + H2O <=> 1-Phosphatidyl-D-myo-inositol + Orthophosphate (R11680, EC 3.1.3.-). Catalysed by phosphatidylinositol 4-phosphatase: sacm1lb (138631990), sacm1la (138634052); phosphatidylinositol 4-phosphatase: inpp5f (138616018).
- 1-Phosphatidyl-1D-myo-inositol 4-phosphate <=> 1-Phosphatidyl-D-myo-inositol 4,5-bisphosphate. 1-Phosphatidyl-D-myo-inositol 4,5-bisphosphate + H2O <=> 1-Phosphatidyl-1D-myo-inositol 4-phosphate + Orthophosphate (R04404, EC 3.1.3.36). Catalysed by inositol polyphosphate 5-phosphatase INPP5B/F: ocrl (138618514), inpp5b (138623996); inositol polyphosphate 5-phosphatase INPP5E: inpp5e (138625526); synaptojanin: synj1 (138634194).
- 1-Phosphatidyl-1D-myo-inositol 4-phosphate <=> 1-Phosphatidyl-1D-myo-inositol 3,4-bisphosphate. ATP + 1-Phosphatidyl-1D-myo-inositol 4-phosphate <=> ADP + 1-Phosphatidyl-1D-myo-inositol 3,4-bisphosphate (R05795, EC 2.7.1.154). Catalysed by phosphatidylinositol-4-phosphate 3-kinase: pik3c2a, pik3c2g, pik3c2b.
- 1-Phosphatidyl-1D-myo-inositol 3,4-bisphosphate <=> 1-Phosphatidyl-1D-myo-inositol 3-phosphate. 1-Phosphatidyl-1D-myo-inositol 3,4-bisphosphate + H2O <=> 1-Phosphatidyl-1D-myo-inositol 3-phosphate + Orthophosphate (R07299, EC 3.1.3.66). Catalysed by inositol polyphosphate-4-phosphatase: inpp4b, 138620781, inpp4aa.
- (GlcN)1 (Ino(acyl)-P)1 (Man)4 (EtN)1 (P)1 <=> (GlcN)1 (Ino(acyl)-P)1 (Man)4 (EtN)2 (P)2. Phosphatidylethanolamine + G00140 <=> 1,2-Diacyl-sn-glycerol + G00141 (R05923, EC 2.7.-.-). Catalysed by GPI ethanolamine phosphate transferase 2/3 subunit F: pigf; GPI ethanolamine phosphate transferase 3 subunit O: pigo.
- (GlcN)1 (Ino(acyl)-P)1 (Man)4 (EtN)2 (P)2 <=> (GlcN)1 (Ino(acyl)-P)1 (Man)4 (EtN)3 (P)3. Phosphatidylethanolamine + G00141 <=> 1,2-Diacyl-sn-glycerol + G00151 (R05924, EC 2.7.-.-). Catalysed by GPI ethanolamine phosphate transferase 2/3 subunit F: pigf; ethanolamine phosphate transferase 2 subunit G: pigg.
- Menaquinone <=> Menaquinol. Menaquinone + H+ + NADH <=> Menaquinol + NAD+ (R02964, EC 1.6.5.2). Catalysed by NAD(P)H dehydrogenase (quinone): nqo1 (138631175).
- 2-Polyprenyl-6-methoxyphenol <=> 2-Polyprenyl-6-methoxy-1,4-benzoquinone. 2-Polyprenyl-6-methoxyphenol + Oxygen <=> 2-Polyprenyl-6-methoxy-1,4-benzoquinone + H2O (R08773, EC 1.14.13.-). Catalysed by 4-hydroxy-3-polyprenylbenzoate 5-hydroxylase / 2-methoxy-6-polyprenylphenol 4-hydroxylase: coq6.
- 2-Polyprenyl-6-methoxy-1,4-benzoquinone <=> 2-Polyprenyl-3-methyl-6-methoxy-1,4-benzoquinone. 2-Polyprenyl-6-methoxy-1,4-benzoquinone + S-Adenosyl-L-methionine <=> 2-Polyprenyl-3-methyl-6-methoxy-1,4-benzoquinone + S-Adenosyl-L-homocysteine (R08774). Catalysed by 2-methoxy-6-polyprenyl-1,4-benzoquinol methylase: coq5.
- L-Homocysteine <=> L-Methionine. S-Methyl-L-methionine + L-Homocysteine <=> 2 L-Methionine (R11063, EC 2.1.1.10). Catalysed by homocysteine S-methyltransferase: 138624140.
- UDP-glucose <=> D-Glucose 1-phosphate. UDP-glucose + H2O <=> UMP + D-Glucose 1-phosphate (R00287, EC 3.6.1.9). Catalysed by ectonucleotide pyrophosphatase/phosphodiesterase family member 1/3: 138627735, enpp1.
- Sucrose <=> D-Glucose + D-Fructose. Sucrose + H2O <=> D-Fructose + D-Glucose (R00801, EC 3.2.1.20). Catalysed by maltase-glucoamylase: si; lysosomal alpha-glucosidase: gaa2 (138615777), gaa (138629639); neutral alpha-glucosidase C: ganc (138628514).
- D-Glucose 1-phosphate <=> alpha-D-Glucose 1,6-bisphosphate. 3-Phospho-D-glyceroyl phosphate + D-Glucose 1-phosphate <=> 3-Phospho-D-glycerate + alpha-D-Glucose 1,6-bisphosphate (R01660, EC 2.7.1.106). Catalysed by glucose-1,6-bisphosphate synthase: pgm2l1 (138627821).
- alpha,alpha-Trehalose <=> D-Glucose. alpha,alpha-Trehalose + H2O <=> 2 D-Glucose (R00010, EC 3.2.1.28). Catalysed by alpha,alpha-trehalase: treh (138631407).
- Cellobiose <=> D-Glucose. Cellobiose + H2O <=> 2 D-Glucose (R00306, EC 3.2.1.21). Catalysed by beta-glucosidase: gba3.
- Cellodextrin <=> Cellobiose. Cellodextrin + (n-2) H2O <=> (n-2) D-Glucose + Cellobiose (R02887, EC 3.2.1.21). Catalysed by beta-glucosidase: gba3.
- beta-D-Glucoside <=> D-Glucose. beta-D-Glucoside + H2O <=> D-Glucose + ROH (R03527, EC 3.2.1.21). Catalysed by beta-glucosidase: gba3.
- UDP-glucuronate <=> D-Glucuronate. UDP-glucuronate + H2O <=> UDP + D-Glucuronate (R08615, EC 2.4.1.17). Catalysed by glucuronosyltransferase: 138616269, 138625539, ugt5d1, ugt5g1.
- D-Glucuronolactone <=> D-Glucarate. D-Glucuronolactone + NAD+ + 2 H2O <=> D-Glucarate + NADH + H+ (R02957, EC 1.2.1.3). Catalysed by aldehyde dehydrogenase (NAD+): aldh16a1, 138631999, aldh3a2b, 138636739, 138636740; aldehyde dehydrogenase family 9 member A1: aldh9a1b, aldh9a1a.1; aldehyde dehydrogenase family 7 member A1: aldh7a1.
- L-Arabitol <=> L-Arabinose. L-Arabitol + NAD+ <=> L-Arabinose + NADH + H+ (R01758, EC 1.1.1.21). Catalysed by aldehyde reductase: 138627130.
- L-Arabitol <=> L-Arabinose. L-Arabitol + NADP+ <=> L-Arabinose + NADPH + H+ (R01759, EC 1.1.1.21). Catalysed by aldehyde reductase: 138627130.
- (GlcNAc)3 (Man)3 (Asn)1 <=> (GlcNAc)3 (LFuc)1 (Man)3 (Asn)1. GDP-L-fucose + G00014 <=> GDP + G10770 (R09319, EC 2.4.1.68). Catalysed by glycoprotein 6-alpha-L-fucosyltransferase: fut8b.
- (Gal)1 (GlcNAc)3 (LFuc)1 (Man)3 (Asn)1 <=> (Gal)1 (GlcNAc)2 (LFuc)1 (Man)3 (Asn)1. G13057 + H2O <=> N-Acetyl-D-glucosamine + G13058 (R09323, EC 3.2.1.52). Catalysed by hexosaminidase: hexd (138626065).
- Indole-3-acetaldehyde <=> Indole-3-acetate. Indole-3-acetaldehyde + NAD+ + H2O <=> Indole-3-acetate + NADH + H+ (R02678, EC 1.2.1.3). Catalysed by aldehyde dehydrogenase (NAD+): aldh16a1, 138631999, aldh3a2b, 138636739, 138636740; aldehyde dehydrogenase family 9 member A1: aldh9a1b, aldh9a1a.1; aldehyde dehydrogenase family 7 member A1: aldh7a1.
- L-Tryptophan <=> Indolepyruvate. L-Tryptophan + H2O + Oxygen <=> Indolepyruvate + Ammonia + Hydrogen peroxide (R00677, EC 1.4.3.2). Catalysed by L-amino-acid oxidase: il4i1, 138636548.
- 3,4-Dihydroxyphenylacetaldehyde <=> 3,4-Dihydroxyphenylacetate. 3,4-Dihydroxyphenylacetaldehyde + NAD+ + H2O <=> 3,4-Dihydroxyphenylacetate + NADH + H+ (R03300, EC 1.2.1.5). Catalysed by aldehyde dehydrogenase (NAD(P)+): aldh3b4, aldh3b1.
- 3,4-Dihydroxyphenylacetaldehyde <=> 3,4-Dihydroxyphenylacetate. 3,4-Dihydroxyphenylacetaldehyde + NADP+ + H2O <=> 3,4-Dihydroxyphenylacetate + NADPH + H+ (R03302, EC 1.2.1.5). Catalysed by aldehyde dehydrogenase (NAD(P)+): aldh3b4, aldh3b1.
- L-Formylkynurenine <=> Formylanthranilate. L-Formylkynurenine + H2O <=> Formylanthranilate + L-Alanine (R03936, EC 3.7.1.3). Catalysed by kynureninase: kynu.
- Formylanthranilate <=> Anthranilate. Formylanthranilate + H2O <=> Formate + Anthranilate (R00988, EC 3.5.1.9). Catalysed by arylformamidase: afmid.
- Anthranilate <=> L-Kynurenine. L-Kynurenine + H2O <=> Anthranilate + L-Alanine (R00987, EC 3.7.1.3). Catalysed by kynureninase: kynu.
- L-Kynurenine <=> 4-(2-Aminophenyl)-2,4-dioxobutanoate. L-Kynurenine + 2-Oxoglutarate <=> 4-(2-Aminophenyl)-2,4-dioxobutanoate + L-Glutamate (R01956, EC 2.6.1.7). Catalysed by kynurenine---oxoglutarate transaminase / cysteine-S-conjugate beta-lyase / glutamine---phenylpyruvate transaminase: 138624091; kynurenine/2-aminoadipate aminotransferase: aadat.
- 3-Hydroxyanthranilate <=> Cinnavalininate. 2 3-Hydroxyanthranilate + 4 Oxygen <=> Cinnavalininate + 2 Superoxide + 2 Hydrogen peroxide + 2 H+ (R02670, EC 1.11.1.6). Catalysed by catalase: cat.
- Nicotinate D-ribonucleotide <=> Nicotinate. Nicotinate D-ribonucleotide + Diphosphate + ADP + Orthophosphate <=> Nicotinate + 5-Phospho-alpha-D-ribose 1-diphosphate + ATP + H2O + H+ (R01724, EC 6.3.4.21). Catalysed by nicotinate phosphoribosyltransferase: naprt (138631716).
- 1-Methylnicotinamide <=> N1-Methyl-4-pyridone-5-carboxamide. 1-Methylnicotinamide + Oxygen + H2O <=> N1-Methyl-4-pyridone-5-carboxamide + Hydrogen peroxide + H+ (R04085, EC 1.2.3.1). Catalysed by aldehyde oxidase: aox6.
- 1-Methylnicotinamide <=> N1-Methyl-2-pyridone-5-carboxamide. 1-Methylnicotinamide + Oxygen + H2O <=> N1-Methyl-2-pyridone-5-carboxamide + Hydrogen peroxide + H+ (R08408, EC 1.2.3.1). Catalysed by aldehyde oxidase: aox6.
- Nicotinate D-ribonucleotide <=> Deamino-NAD+. Deamino-NAD+ + H2O <=> AMP + Nicotinate D-ribonucleotide (R03004, EC 3.6.1.22, 3.6.1.9). Catalysed by ectonucleotide pyrophosphatase/phosphodiesterase family member 1/3: 138627735, enpp1; NAD+ diphosphatase: nudt12 (138625187), nudt13 (138636873).
- Nicotinate D-ribonucleotide <=> Nicotinate D-ribonucleoside. Nicotinate D-ribonucleotide + H2O <=> Nicotinate D-ribonucleoside + Orthophosphate (R03346, EC 3.1.3.5). Catalysed by 5'-nucleotidase: nt5c2a, 138615045, nt5c2l1, nt5c1aa, nt5c2b, 138626095, 138626700, 138632956; 5'-nucleotidase: 138633037.
- Nicotinate D-ribonucleoside <=> Nicotinate. Nicotinate D-ribonucleoside + Orthophosphate <=> Nicotinate + alpha-D-Ribose 1-phosphate + H+ (R02295, EC 2.4.2.1). Catalysed by purine-nucleoside phosphorylase: pnp5b, pnp4a, pnp4b, pnp5a, pnp6.
- Nicotinate D-ribonucleotide <=> Nicotinate D-ribonucleoside. Nicotinate D-ribonucleotide + ADP <=> Nicotinate D-ribonucleoside + ATP (R03347, EC 2.7.1.173). Catalysed by nicotinamide/nicotinate riboside kinase: 138617405, mibp (138621208), nmrk1 (138621501), mibp2 (138625034).
